Cardiolipin Biosynthesis CL(16:0/18:1(9Z)/18:0/18:1(9Z)) (SMP0027218, PW028095)

Organism: Homo sapiens
Category: Metabolite Pathway / Metabolic

Description:
Cardiolipin (CL) is an important component of the inner mitochondrial membrane where it constitutes about 20% of the total lipid composition. It is essential for the optimal function of numerous enzymes that are involved in mitochondrial energy metabolism. (Wikipedia) Cardiolipin biosynthesis occurs mainly in the mitochondria, but there also exists an alternative synthesis route for CDP-diacylglycerol that takes place in the endoplasmic reticulum. This second route may supplement this pathway. All membrane-localized enzymes are coloured dark green in the image. First, dihydroxyacetone phosphate (or glycerone phosphate) from glycolysis is used by the cytosolic enzyme glycerol-3-phosphate dehydrogenase [NAD(+)] to synthesize sn-glycerol 3-phosphate. Second, the mitochondrial outer membrane enzyme glycerol-3-phosphate acyltransferase esterifies an acyl-group to the sn-1 position of sn-glycerol 3-phosphate to form 1-acyl-sn-glycerol 3-phosphate (lysophosphatidic acid or LPA). Third, the enzyme 1-acyl-sn-glycerol-3-phosphate acyltransferase converts LPA into phosphatidic acid (PA or 1,2-diacyl-sn-glycerol 3-phosphate) by esterifying an acyl-group to the sn-2 position of the glycerol backbone. PA is then transferred to the inner mitochondrial membrane to continue cardiolipin synthesis. Fourth, magnesium-dependent phosphatidate cytidylyltransferase catalyzes the conversion of PA into CDP-diacylglycerol. Fifth, CDP-diacylglycerol--glycerol-3-phosphate 3-phosphatidyltransferase synthesizes phosphatidylglycerophosphate (PGP). Sixth, phosphatidylglycerophosphatase and protein-tyrosine phosphatase dephosphorylates PGP to form phosphatidylglycerol (PG). Last, cardiolipin synthase catalyzes the synthesis of cardiolipin by transferring a phosphatidyl group from a second CDP-diacylglycerol to PG. It requires a divalent metal cation cofactor.

Proteins:
Phosphatidate cytidylyltransferase 2 (CDS2, O95674); Cardiolipin synthase (CRLS1, Q9UJA2); CDP-diacylglycerol--glycerol-3-phosphate 3-phosphatidyltransferase, mitochondrial (PGS1, Q32NB8); Glycerol-3-phosphate acyltransferase 1, mitochondrial (GPAM, Q9HCL2); Glycerol-3-phosphate dehydrogenase [NAD(+)], cytoplasmic (GPD1, P21695); Phosphatidylglycerophosphatase and protein-tyrosine phosphatase 1 (PTPMT1, Q8WUK0); 1-acyl-sn-glycerol-3-phosphate acyltransferase epsilon (AGPAT5, Q9NUQ2)

Metabolites:
CDP-DG(16:0/18:1(9Z)); CDP-DG(18:0/18:1(9Z)); CL(16:0/18:1(9Z)/18:0/18:1(9Z)); Coenzyme A; Cytidine monophosphate; Cytidine triphosphate; Dihydroxyacetone phosphate; Glycerol 3-phosphate; Hydrogen Ion; LPA(16:0/0:0); NAD; NADH; Oleoyl-CoA; PA(16:0/18:1(9Z)); PG(16:0/18:1(9Z)); PGP(16:0/18:1(9Z)); Palmityl-CoA; Phosphate; Pyrophosphate; Water

Steps:
1. NADH + Dihydroxyacetone phosphate + Hydrogen Ion => NAD + Glycerol 3-phosphate; catalyst: Glycerol-3-phosphate dehydrogenase [NAD(+)], cytoplasmic (GPD1)
2. Palmityl-CoA + Glycerol 3-phosphate => Coenzyme A + LPA(16:0/0:0); catalyst: Glycerol-3-phosphate acyltransferase 1, mitochondrial (GPAM)
3. Oleoyl-CoA + LPA(16:0/0:0) => Coenzyme A + PA(16:0/18:1(9Z)); catalyst: 1-acyl-sn-glycerol-3-phosphate acyltransferase epsilon (AGPAT5)
4. PA(16:0/18:1(9Z)) + Cytidine triphosphate => CDP-DG(16:0/18:1(9Z)) + Pyrophosphate; catalyst: Phosphatidate cytidylyltransferase 2 (CDS2); EC 2.7.7.41
5. CDP-DG(16:0/18:1(9Z)) + Glycerol 3-phosphate => Cytidine monophosphate + PGP(16:0/18:1(9Z)); catalyst: CDP-diacylglycerol--glycerol-3-phosphate 3-phosphatidyltransferase, mitochondrial (PGS1); EC 2.7.8.5
6. Water + PGP(16:0/18:1(9Z)) => PG(16:0/18:1(9Z)) + Phosphate; catalyst: Phosphatidylglycerophosphatase and protein-tyrosine phosphatase 1 (PTPMT1)
7. CDP-DG(18:0/18:1(9Z)) + PG(16:0/18:1(9Z)) => Cytidine monophosphate + CL(16:0/18:1(9Z)/18:0/18:1(9Z)); catalyst: Cardiolipin synthase (CRLS1)

Linked pathways:
Glycolysis via Dihydroxyacetone phosphate

References:
PMID 16678169, PMID 21173190, PMID 22409430, PMID 18238778, PMID 16460752, PMID 24549054, PMID 7772607, PMID 14702039, PMID 17974005